L_lactis_NZ9000 (DriesClose/Validation-PaRMMoSaHN): ubiquinol-7 biosynthesis (prokaryotic)
Organism: an organism or community that the file does not name
4 reactions and 1 gene.

1. rxn03391 (rxn03391_c0), EC 2.1.1.201
   S-Adenosyl-L-methionine + 2-Hexaprenyl-6-methoxy-1,4-benzoquinone → H+ + S-Adenosyl-homocysteine + 2-Hexaprenyl-3-methyl-6-methoxy-1,4-benzoquinone  (cytosol)
   Genes: KDHFCO_03975
   KEGG R04983; MetaNetX MNXR109269

2. rxn03397_c0, EC 2.1.1.201
   S-Adenosyl-L-methionine + 2-Octaprenyl-6-methoxy-1,4-benzoquinone → H+ + S-Adenosyl-homocysteine + 2-Octaprenyl-3-methyl-6-methoxy-1,4-benzoquinone  (cytosol)
   Genes: KDHFCO_03975
   KEGG R04990; MetaNetX MNXR105158

3. 2-Octaprenyl-6-methoxy-benzoquinol methylase (rxn09039_c0), EC 2.1.1.201
   S-Adenosyl-L-methionine + 2-Octaprenyl-6-methoxy-1,4-benzoquinol → H+ + S-Adenosyl-homocysteine + 2-Octaprenyl3-methyl-6-methoxy- 1,4-benzoquinol  (cytosol)
   Genes: KDHFCO_03975

4. R08774 (rxn15783_c0), EC 2.1.1.201
   S-Adenosyl-L-methionine + 2-Polyprenyl-6-methoxy-1,4-benzoquinone → H+ + S-Adenosyl-homocysteine + 2-Polyprenyl-3-methyl-6-methoxy-1,4-benzoquinone  (cytosol)
   Genes: KDHFCO_03975